One subsystem of SRR9219854.asm1 (Gibbons-Lab/2021_microbiome_course_data), a genome-scale metabolic model of an organism or community that the file does not name: 10 reactions and 19 genes.
The model file names no subsystems; reactions are grouped by the subsystem or pathway that their identifiers have in BiGG, VMH, KEGG or MetaCyc, so a group may be only a fragment of its pathway.

1. Alanine racemase, EC 5.1.1.1
   L-Alanine ⇌ D-Alanine  (cytosol)
   Genes: k141_214_71 or k141_68_26 or k141_84_100
   Rhea 20249, 20250; KEGG R00401; MetaNetX MNXR95693

2. D-Amino acid dehydrogenase, EC 1.4.99.1
   D-Alanine + FAD + H2O → FADH2 + Ammonium + Pyruvate  (cytosol)
   Genes: k141_68_25
   MetaNetX MNXR97073

3. L-alanine transaminase, EC 2.6.1.2
   2-Oxoglutarate + L-Alanine ⇌ L-Glutamate + Pyruvate  (cytosol)
   Genes: k141_224_14 or k141_224_86 or k141_242_20
   Rhea 19453, 19454; KEGG R00258; MetaNetX MNXR95698

4. Aspartate transaminase, EC 2.6.1.1
   2-Oxoglutarate + L-Aspartate ⇌ L-Glutamate + Oxaloacetate  (cytosol)
   Genes: k141_107_45 or k141_214_70 or k141_224_14 or k141_224_86 or k141_238_32 or k141_242_20 or k141_53_111
   Rhea 21824, 21825; KEGG R00355; MetaNetX MNXR96079

5. L-asparaginase, EC 3.5.1.1, 3.5.1.38, 3.5.5.4
   L-Asparagine + H2O → L-Aspartate + Ammonium  (periplasm)
   Genes: k141_188_11 or k141_211_30
   Rhea 21016, 21017; KEGG R00485; MetaNetX MNXR96056

6. L-asparaginase, EC 3.5.1.1, 3.5.1.38, 3.5.5.4
   L-Asparagine + H2O → L-Aspartate + Ammonium  (cytosol)
   Genes: k141_119_33 or k141_188_11 or k141_211_30 or k141_34_47
   Rhea 21016, 21017; KEGG R00485; MetaNetX MNXR96056

7. Asparagine synthase (glutamine-hydrolysing), EC 6.3.5.4
   L-Aspartate + ATP + L-Glutamine + H2O → AMP + L-Asparagine + L-Glutamate + H+ + Diphosphate  (cytosol)
   Genes: k141_33_14 or k141_34_47
   Rhea 12228, 12229; KEGG R00578; MetaNetX MNXR96059

8. Asparagine synthetase, EC 6.3.1.1, 6.3.5.4
   L-Aspartate + ATP + Ammonium → AMP + L-Asparagine + H+ + Diphosphate  (cytosol)
   Genes: k141_188_11 or k141_24_29 or k141_33_14
   Rhea 11372, 11373; KEGG R00483; MetaNetX MNXR96060

9. L-aspartate oxidase, EC 1.4.3.16, 1.4.3.2
   L-Aspartate + H2O + O2 → Hydrogen peroxide + Ammonium + Oxaloacetate  (cytosol)
   Genes: k141_198_26
   Rhea 19025, 19026; KEGG R00357; MetaNetX MNXR96088

10. L-aspartase, EC 4.3.1.1
   L-Aspartate → Fumarate + Ammonium  (cytosol)
   Genes: k141_91_134
   Rhea 16601, 16602; KEGG R00490; MetaNetX MNXR96099

Genes: k141_214_71, k141_68_26, k141_84_100, k141_224_14, k141_224_86, k141_242_20, k141_119_33, k141_188_11, k141_211_30, k141_34_47, k141_33_14, k141_24_29, k141_198_26, k141_91_134, k141_107_45, k141_214_70, k141_238_32, k141_53_111, k141_68_25

Subsystem: Alanine and Aspartate Metabolism